One subsystem of AGORA2 Bacillus cereus ISP2954, a genome-scale metabolic model of Bacillus cereus ISP2954, version 2.01: 22 reactions and 37 genes.

reaction | equation | compartment | EC | gene rule | PMID
aspartate kinase, irreversible | L-aspartate + ATP → 4-Phospho-L-aspartate + ADP | cytosol | - | 1053215.3.2036.peg or 1053215.3.4628.peg | -
aspartate-semialdehyde dehydrogenase | L-Aspartate 4-semialdehyde + Nicotinamide adenine dinucleotide phosphate + hydrogenphosphate ⇌ 4-Phospho-L-aspartate + proton + Nicotinamide adenine dinucleotide phosphate - reduced | cytosol | 1.2.1.11 | 1053215.3.2622_2.peg or 1053215.3.4629_2.peg | -
choline dehydrogenase | Choline + Nicotinamide adenine dinucleotide → betaine aldehyde + proton + Nicotinamide adenine dinucleotide - reduced | cytosol | 1.1.1.-, 1.1.1.1 | WP_000644549.1 or IGU_RS13325 or WP_001158668.1 or IGU_RS09585 or WP_000901744.1 or IGU_RS23845 or WP_000645260.1 | -
L-Serine hydro-lyase (adding homocysteine) | Hydrogen sulfide + L-serine → L-cysteine + Water | cytosol | - | IGU_RS23855 | -
pro-D[c]:oxygen oxidoreductase (deaminating) | O2 + D-proline → 1-pyrroline-2-carboxylate + Hydrogen peroxide + proton | cytosol | 1.4.3.3 | IGU_RS16690 | -
Glycine Hydroxymethyltransferase, Reversible | L-serine + 5,6,7,8-Tetrahydrofolate ⇌ Glycine + Water + 5,10-Methylenetetrahydrofolate | cytosol | 2.1.2.1 | 1053215.3.6495.peg | -
glycine-cleavage complex | Glycine + proton + Lipoylprotein → S-Aminomethyldihydrolipoylprotein + Carbon dioxide | cytosol | 1.4.4.2 | IGU_RS23110 or IGU_RS23115 | -
glycine cleavage complex | S-Aminomethyldihydrolipoylprotein + 5,6,7,8-Tetrahydrofolate → Dihydrolipolprotein + 5,10-Methylenetetrahydrofolate + Ammonium | cytosol | 2.1.2.10 | (IGU_RS28125 and IGU_RS23120) or (WP_000088589.1 or IGU_RS33210) | -
glycine-cleavage complex | Dihydrolipolprotein + Nicotinamide adenine dinucleotide → proton + Lipoylprotein + Nicotinamide adenine dinucleotide - reduced | cytosol | 1.8.1.4 | (IGU_RS28125 and unknown gene) or (IGU_RS23115 and IGU_RS28125 and IGU_RS23110) | -
glycine C-acetyltransferase irreversible | Acetyl-CoA + Glycine → L-2-amino-3-oxobutanoic acid + Coenzyme A | cytosol | - | 1053215.3.697_4.peg | -
glycerate dehydrogenase | proton + 3-hydroxypyruvate + Nicotinamide adenine dinucleotide - reduced ⇌ D-glycerate + Nicotinamide adenine dinucleotide | cytosol | 1.1.1.29 | (IGU_RS05655 or IGU_RS26510) or (IGU_RS26510 or IGU_RS05655) or (IGU_RS26510 or IGU_RS05655) | -
Glycerate dehydrogenase (NADP) | proton + 3-hydroxypyruvate + Nicotinamide adenine dinucleotide phosphate - reduced ⇌ D-glycerate + Nicotinamide adenine dinucleotide phosphate | cytosol | 1.1.1.79, 1.1.1.81 | (IGU_RS05655 or IGU_RS26510) or (IGU_RS26510 or IGU_RS05655) | -
homoserine dehydrogenase (NADH) | L-homoserine + Nicotinamide adenine dinucleotide ⇌ L-Aspartate 4-semialdehyde + proton + Nicotinamide adenine dinucleotide - reduced | cytosol | 1.1.1.3 | 1053215.3.2168.peg or 1053215.3.3139.peg or 1053215.3.6586.peg | -
homoserine dehydrogenase (NADPH) | L-homoserine + Nicotinamide adenine dinucleotide phosphate ⇌ L-Aspartate 4-semialdehyde + proton + Nicotinamide adenine dinucleotide phosphate - reduced | cytosol | 1.1.1.3 | 1053215.3.2168.peg or 1053215.3.3139.peg or 1053215.3.6586.peg | -
homoserine kinase | ATP + L-homoserine → ADP + proton + O-phosphonato-L-homoserine(2-) | cytosol | 2.7.1.39 | 1053215.3.2170_6.peg | -
Threonine Synthase | Water + O-phosphonato-L-homoserine(2-) → hydrogenphosphate + L-threonine | cytosol | 4.2.3.1 | 1053215.3.2169.peg | -
L-threonine dehydrogenase | Nicotinamide adenine dinucleotide + L-threonine → L-2-amino-3-oxobutanoic acid + proton + Nicotinamide adenine dinucleotide - reduced | cytosol | 1.1.1.103 | 1053215.3.698.peg | -
L-Threonine Deaminase | L-threonine → 2-Oxobutanoate + Ammonium | cytosol | 4.3.1.19 | 1053215.3.2068_3.peg or 1053215.3.2656_2.peg | -
3-Phospho-D-glycerateNAD+ 2-oxidoreductase | 3-Phospho-D-glycerate + Nicotinamide adenine dinucleotide ⇌ 3-phosphonatooxypyruvate(3-) + proton + Nicotinamide adenine dinucleotide - reduced | cytosol | 1.1.1.95 | 1053215.3.4280.peg | -
Phosphoserine Transaminase | 3-phosphonatooxypyruvate(3-) + L-glutamate → 2-Oxoglutarate + O-Phospho-L-serine | cytosol | 2.6.1.52 | 1053215.3.4281_2.peg | -
sarcosine oxidase | Water + O2 + Sarcosine → formaldehyde + Glycine + Hydrogen peroxide | cytosol | 1.5.3.1 | unknown gene and IGU_RS16710 | -
d_Serine deaminase | D-serine → Ammonium + Pyruvate | cytosol | 4.3.1.18 | (IGU_RS07235 or IGU_RS11910) or WP_000658534.1 | -

Subsystem: Glycine, serine, alanine, and threonine metabolism